A KEGG organism pathway
Organism: Nostoc sp. UHCC 0302 (Prokaryotes > Bacteria > Cyanobacteriota > Nostoc)
Derived from the reference map by orthology, which does not show that the pathway is active here.
Only part of this genome's gene assignments is listed here.

## Interactions and regulation (reference wiring, genes placed by orthology)
beta-Lactam antibiotics inhibits mrdA.

## Genes
nagZ (WKK05_19525): beta-N-acetylhexosaminidase [K01207; EC 3.2.1.52]
mrdA (WKK05_02520): penicillin-binding protein 2 [K05515; EC 3.4.16.4]

The pathway described above: beta-Lactam resistance - Nostoc sp. UHCC 0302
KEGG pathway nosz01501
Class: Human Diseases > Drug resistance: antimicrobial
